A KEGG organism pathway
Organism: Priestia megaterium DSM 319 (Prokaryotes > Bacteria > Bacilli > Priestia)
The steps and any description are KEGG's general ones. This genome's genes are matched to them by orthology.

## Reactions
3-[(3aS,4S,5R,7aS)-5-Hydroxy-7a-methyl-1-oxooctahydro-1H-inden-4-yl]-3-oxopropanoyl-CoA => Acetyl-CoA + (3aS,4S,5R,7aS)-5-Hydroxy-7a-methyl-1-oxooctahydro-1H-indene-4-carboxyl-CoA. 3-[(3aS,4S,5R,7aS)-5-Hydroxy-7a-methyl-1-oxooctahydro-1H-inden-4-yl]-3-oxopropanoyl-CoA + CoA <=> (3aS,4S,5R,7aS)-5-Hydroxy-7a-methyl-1-oxooctahydro-1H-indene-4-carboxyl-CoA + Acetyl-CoA (R13479, EC 2.3.1.16). Catalysed by acetyl-CoA acyltransferase: fadA (BMD_4991).
9-Carboxy-6-methyl-3,7-dioxononanoyl-CoA => Acetyl-CoA + 7-Carboxy-4-methyl-5-oxoheptanoyl-CoA. 9-Carboxy-6-methyl-3,7-dioxononanoyl-CoA + CoA <=> 7-Carboxy-4-methyl-5-oxoheptanoyl-CoA + Acetyl-CoA (R13483, EC 2.3.1.16). Catalysed by acetyl-CoA acyltransferase: fadA.
3,24-Dioxocholest-4-en-26-oyl-CoA => Propanoyl-CoA + 3-Oxochol-4-en-24-oyl-CoA. 3,24-Dioxocholest-4-en-26-oyl-CoA + CoA <=> 3-Oxochol-4-en-24-oyl-CoA + Propanoyl-CoA (R13467, EC 2.3.1.16). Catalysed by acetyl-CoA acyltransferase: fadA.
3,22-Dioxochol-4-en-24-oyl-CoA => Acetyl-CoA + 3-Oxopregnene-20-carboxyl-CoA. 3,22-Dioxochol-4-en-24-oyl-CoA + CoA <=> 3-Oxopregnene-20-carboxyl-CoA + Acetyl-CoA (R13471, EC 2.3.1.16). Catalysed by acetyl-CoA acyltransferase: fadA.

This pathway is Steroid degradation - Priestia megaterium DSM 319.
KEGG pathway bmd00984
Class: Metabolism > Xenobiotics biodegradation and metabolism
